One subsystem of iYL1228 strain model iKP_SP1188, a genome-scale metabolic model of Klebsiella pneumoniae strain iKP_SP1188: 19 reactions and 3 genes.

- Acetaldehyde [periplasm] <=> Acetaldehyde [cytosol]. Acetaldehyde reversible transport (periplasm), encoded by KPN_SPONT.
- 4-Amino-4-deoxy-L-arabinose modified core oligosaccharide lipid A [periplasm] => 4-Amino-4-deoxy-L-arabinose modified core oligosaccharide lipid A [extracellular space]. Arabinose modified core oligosaccharide lipid A transport via vector (periplasm to extracellular), no gene assigned.
- Acetate [periplasm] + H+ [periplasm] <=> Acetate [cytosol] + H+ [cytosol]. Acetate reversible transport via proton symport (periplasm), no gene assigned.
- Acetate [cytosol] + Citrate [extracellular space] => Acetate [extracellular space] + Citrate [cytosol]. Citrate transport via acetate antiport, encoded by KPSP_02459.
- R R 2 3 Butanediol C4H10O2 [cytosol] <=> R R 2 3 Butanediol C4H10O2 [extracellular space]. R R  butanediol transport, no gene assigned.
- ATP C10H12N5O13P3 [cytosol] + Cellobiose [extracellular space] + H2O [cytosol] => ADP C10H12N5O10P2 [cytosol] + Cellobiose [cytosol] + H+ [cytosol] + Phosphate [cytosol]. Cellobiose transport via ATP transporter, no gene assigned.
- CO2 [periplasm] <=> CO2 [cytosol]. CO2 transporter via diffusion (periplasm), encoded by KPN_SPONT.
- Hydrogen cyanide + Thiosulfate => H+ + Sulfite + Thiocyanate in the periplasm. Cyanide sulfurtransferase (periplasmic) (EC 2.8.1.1), encoded by KPSP_01793.
- ATP C10H12N5O13P3 [cytosol] + L-Cysteine [periplasm] + H2O [cytosol] => ADP C10H12N5O10P2 [cytosol] + L-Cysteine [cytosol] + H+ [cytosol] + Phosphate [cytosol]. L-cysteine uptake via ABC system (periplasm) (EC 3.6.3.21), no gene assigned.
- Diacetyl C4H6O2 [cytosol] + H+ [extracellular space] => Diacetyl C4H6O2 [extracellular space] + H+ [cytosol]. Diacetyl transport out via proton antiport, no gene assigned.
- Ethanol [periplasm] + H+ [periplasm] <=> Ethanol [cytosol] + H+ [cytosol]. Ethanol reversible transport via proton symport (periplasm), no gene assigned.
- ATP C10H12N5O13P3 [cytosol] + Iron (Fe3+) [periplasm] + H2O [cytosol] => ADP C10H12N5O10P2 [cytosol] + Iron (Fe3+) [cytosol] + H+ [cytosol] + Phosphate [cytosol]. Iron (III) transport via ABC system (periplasm to cytoplasm) (EC 3.6.3.30), no gene assigned.
- Hydrogen [periplasm] <=> Hydrogen [cytosol]. Hydrogen transport diffusion (periplasm), encoded by KPN_SPONT.
- H+ [extracellular space] + Myo-Inositol [extracellular space] <=> H+ [cytosol] + Myo-Inositol [cytosol]. Inositol transport in via proton symport, no gene assigned.
- H2O [cytosol] + NMN C11H14N2O8P [periplasm] => H+ [cytosol] + Nicotinamide [cytosol] + Alpha-D-Ribose 5-phosphate [cytosol]. NMN transport via NMN glycohydrolase (periplasm) (EC 3.2.2.14), no gene assigned.
- O2 [periplasm] <=> O2 [cytosol]. O2 transport via diffusion (periplasm), encoded by KPN_SPONT.
- H+ [periplasm] + Phenylacetaldehyde [periplasm] <=> H+ [cytosol] + Phenylacetaldehyde [cytosol]. Phenylacetaldehyde reversible transport via proton symport (periplasm), no gene assigned.
- H+ [periplasm] + Pyruvate [periplasm] <=> H+ [cytosol] + Pyruvate [cytosol]. Pyruvate reversible transport via proton symport (periplasm), no gene assigned.
- H+ [periplasm] + Succinate [cytosol] => H+ [cytosol] + Succinate [periplasm]. Succinate transport out via proton antiport (periplasm), no gene assigned.

Genes: KPN_SPONT, KPSP_02459, KPSP_01793

Subsystem: Transport